Taurine and hypotaurine metabolism in Blautia luti
Subsystem of 89014.75 (emmamglass/ProbioticsAndWomensHealth), a genome-scale metabolic model of Blautia luti. It holds 3 reactions and 5 genes.
The model file names no subsystems; reactions are grouped by the subsystem or pathway that their identifiers have in BiGG, VMH, KEGG or MetaCyc, so a group may be only a fragment of its pathway.
Identifiers like blab:EYS05_10235 are KEGG genes, often of other species, which seem to stand in for this genome's matching genes.

- Phosphate + Acetyl-CoA <-> Acetylphosphate + CoA in the cytosol. Acetyl-Coa:Phosphate Acetyltransferase (EC 2.3.1.8), encoded by blab:EYS05_10235 or rtg:NCTC13098_06494 or rob:CK5_24860.
- Acetate + ATP <-> ADP + Acetylphosphate in the cytosol. Acetate Kinase (Ec:2.7.2.1) (EC 2.7.2.15), encoded by blab:EYS05_16495.
- (5-L-Glutamyl)-peptide + Taurine <-> 5-Glutamyl-taurine + Peptide in the cytosol. (5-L-Glutamyl)-Peptide:Taurine 5-Glutamyltransferase (EC 2.3.2.2), encoded by hpaz:K756_11830.